Nitrogen metabolism in Escherichia coli (genome 562.61702)
Subsystem of BiGGr 562_61702, a genome-scale metabolic model of Escherichia coli (genome 562.61702). It holds 14 reactions and 12 genes.
The model file names no subsystems; reactions are grouped by the subsystem or pathway that their identifiers have in BiGG, VMH, KEGG or MetaCyc, so a group may be only a fragment of its pathway.

reaction | equation | compartment | EC | gene rule | PMID
HCO3 equilibration reaction | CO2 + H2O <=> hydron + hydrogencarbonate | cytosol | - | HBOKIJIA_00699 or HBOKIJIA_00911 | -
Cyanate aminohydrolase | cyanate + 3 hydron + hydrogencarbonate => 2 CO2 + ammonium | cytosol | 4.2.1.104 | HBOKIJIA_00912 | -
Ureidoglycolate hydrolase | H2O + 2 hydron + (-)-ureidoglycolate => CO2 + glyoxylate + 2 ammonium | cytosol | 3.5.1.116, 3.5.3.19 | HBOKIJIA_01068 | -
Carbamate kinase | ATP(4-) + CO2 + ammonium <=> ADP(3-) + carbamoyl phosphate(2-) + 2 hydron | cytosol | 2.7.2.2 | HBOKIJIA_01083 | -
NADH:flavorubredoxin oxidoreductase | hydron + NADH(2-) + 2 nitric oxide => H2O + dinitrogen oxide + NAD(1-) | cytosol | 1.7.1.14 | HBOKIJIA_03381 and HBOKIJIA_03380 | -
Allantoate amidinohydrolase | allantoate + H2O + 2 hydron => CO2 + ammonium + (S)-2-ureidoglycine zwitterion | cytosol | - | HBOKIJIA_01078 | -
ureidoglycine aminohydrolase | H2O + (S)-2-ureidoglycine zwitterion => ammonium + (-)-ureidoglycolate | cytosol | - | HBOKIJIA_01077 | -
allantoinase | 1-(5-hydroxy-2-oxo-2,3-dihydroimidazol-4-yl)urea + H2O => allantoate + hydron | cytosol | 3.5.2.5 | HBOKIJIA_01074 | -
nitric oxide dioxygenase | NADPH(4-) + 2 nitric oxide + 2 dioxygen => hydron + NADP(3-) + 2 nitrate | cytosol | 1.14.12.17 | HBOKIJIA_03252 | -
nitric oxide dioxygenase | NADH(2-) + 2 nitric oxide + 2 dioxygen => hydron + NAD(1-) + 2 nitrate | cytosol | 1.14.12.17 | HBOKIJIA_03252 | -
4-(2-Aminoethyl)-1,2-benzenediol:oxygen oxidoreductase(deaminating)(flavin-containing) | dopaminium(1+) + H2O + dioxygen => 3,4-dihydroxyphenylacetaldehyde + hydrogen peroxide + ammonium | periplasm | 1.4.3.21, 1.4.3.4, 1.4.9.2 | HBOKIJIA_02221 | -
Tyramine:oxygen oxidoreductase(deaminating)(flavin-containing) (periplasm) | H2O + dioxygen + tyraminium => (4-hydroxyphenyl)acetaldehyde + hydrogen peroxide + ammonium | periplasm | 1.4.3.21, 1.4.3.22, 1.4.3.4 | HBOKIJIA_02221 | -
Phenethylamine oxidase | H2O + dioxygen + 2-phenylethanaminium => hydrogen peroxide + ammonium + phenylacetaldehyde | periplasm | 1.4.3.21, 1.4.3.22, 1.4.3.4 | HBOKIJIA_02221 | -
oxamate transcarbamoylase | oxalurate + phosphate => carbamoyl phosphate(2-) + oxamate | cytosol | 2.1.3.5 | - | -

Genes: HBOKIJIA_00699, HBOKIJIA_00911, HBOKIJIA_01074, HBOKIJIA_00912, HBOKIJIA_01068, HBOKIJIA_01083, HBOKIJIA_03252, HBOKIJIA_03381, HBOKIJIA_03380, HBOKIJIA_02221, HBOKIJIA_01078, HBOKIJIA_01077